A KEGG organism pathway
Organism: Klebsiella pneumoniae CG43 (Prokaryotes > Bacteria > Enterobacteria > Klebsiella)
Projected from a reference pathway through KEGG orthologs, so not all of it need apply to this organism.

[Reactions]
- 2-Hydroxy-2,4-pentadienoate => 4-Hydroxy-2-oxopentanoate. 2-Hydroxy-2,4-pentadienoate + H2O <=> 4-Hydroxy-2-oxopentanoate (R02601, EC 4.2.1.80). Catalysed by 2-keto-4-pentenoate hydratase: D364_10860.
- 4-Hydroxy-2-oxopentanoate => Pyruvate + Acetaldehyde. Acetaldehyde + Pyruvate <=> 4-Hydroxy-2-oxopentanoate (R00750, EC 4.1.3.39). Catalysed by 4-hydroxy 2-oxovalerate aldolase: D364_10850.
- Acetaldehyde => Acetyl-CoA. Acetaldehyde + CoA + NAD+ <=> Acetyl-CoA + NADH + H+ (R00228, EC 1.2.1.10). Catalysed by acetaldehyde dehydrogenase: D364_10855.
- 2-Hydroxymuconate <=> gamma-Oxalocrotonate (R03966, EC 5.3.2.6). Catalysed by 4-oxalocrotonate tautomerase: D364_09710.

The pathway described above: Dioxin degradation - Klebsiella pneumoniae CG43
KEGG pathway kpi00621
Class: Metabolism > Xenobiotics biodegradation and metabolism
